A KEGG organism pathway
Organism: Enterobacter adelaidei (Prokaryotes > Bacteria > Enterobacteria > Enterobacter)
Derived from the reference map by orthology, which does not show that the pathway is active here.
Only part of this genome's gene assignments is listed here.

Reaction sequence 1
1) Sulfate => Adenylyl sulfate. ATP + Sulfate <=> Diphosphate + Adenylyl sulfate (R00529, EC 2.7.7.4). Catalysed by sulfate adenylyltransferase subunit 1: cysN (AAHF05_17990); sulfate adenylyltransferase subunit 2: cysD (AAHF05_17995).
2) Adenylyl sulfate => 3'-Phosphoadenylyl sulfate. ATP + Adenylyl sulfate <=> ADP + 3'-Phosphoadenylyl sulfate (R00509, EC 2.7.1.25). Catalysed by adenylylsulfate kinase: cysC (AAHF05_17985).
3) 3'-Phosphoadenylyl sulfate => Sulfite. Thioredoxin + 3'-Phosphoadenylyl sulfate <=> Thioredoxin disulfide + Sulfite + Adenosine 3',5'-bisphosphate (R02021, EC 1.8.4.8). Catalysed by phosphoadenosine phosphosulfate reductase: cysH (AAHF05_18010).
4) Sulfite => Hydrogen sulfide. Hydrogen sulfide + 3 NADP+ + 3 H2O <=> Sulfite + 3 NADPH + 3 H+ (R00858, EC 1.8.1.2). Catalysed by sulfite reductase (NADPH) flavoprotein alpha-component: cysJ (AAHF05_18020); sulfite reductase (NADPH) hemoprotein beta-component: cysI (AAHF05_18015).

Further reactions
- Hydrogen sulfide => L-Cysteine. O-Acetyl-L-serine + Hydrogen sulfide <=> L-Cysteine + Acetate (R00897, EC 2.5.1.47). Catalysed by cysteine synthase: cysK (AAHF05_16190).

The pathway described above: Sulfur cycle - Enterobacter adelaidei
KEGG pathway eax01320
Class: Pathway map

Modules complete in this genome
- Cysteine biosynthesis, serine => cysteine (M00021)
- Assimilatory sulfate reduction, sulfate => H2S (M00176)
